One carbon pool by folate in an organism or community that the file does not name
Subsystem of pruned_model (marichards/methanococcus), a genome-scale metabolic model of an organism or community that the file does not name. It holds 3 reactions and 1 gene.
The model file names no subsystems; reactions are grouped by the subsystem or pathway that their identifiers have in BiGG, VMH, KEGG or MetaCyc, so a group may be only a fragment of its pathway.

1. 5,6,7,8-Tetrahydrofolate:NADP+ oxidoreductase (rxn00686_c0), EC 1.5.1.3
   H + NADPH + Dihydrofolate → NADP + Tetrahydrofolate  (cytosol)
   Genes: unknown gene

2. 5-methyltetrahydrofolate:NAD+ oxidoreductase (rxn04954_c0), EC 1.5.1.20
   H + NADH + 5-10-Methylenetetrahydrofolate → NAD + 5-Methyltetrahydrofolate  (cytosol)
   Genes: fig|267377.1.peg.981

3. dihydrofolate reductase (rxn12649_c0), EC 1.5.1.3
   2 H + 2 NADPH + Folate → 2 NADP + Tetrahydrofolate  (cytosol)
   Genes: unknown gene